Glycerophospholipid metabolism in an organism or community that the file does not name (part 1 of 2)
Subsystem of iZ_1308 (pascalaldo/bigg_models_data), a genome-scale metabolic model of an organism or community that the file does not name. It holds 248 reactions and 26 genes.
The model file names no subsystems; reactions are grouped by the subsystem or pathway that their identifiers have in BiGG, VMH, KEGG or MetaCyc, so a group may be only a fragment of its pathway.

reaction | equation | compartment | EC | gene rule | PMID
ACPPAT120: acyl-(acyl carrier protein):phosphate acyltransferase (C12:0) | Dodecanoyl-ACP (n-C12:0ACP) + H+ + Phosphate => acyl carrier protein + Dodecanoly-phosphate (n-C12:0) | cytosol | - | Z1733 and Z1729 | -
APG3PAT120: acyl-phosphate:glycerol-3-phosphate acyltransferase (C12:0) | Dodecanoly-phosphate (n-C12:0) + Glycerol 3-phosphate => 1-dodecanoyl-sn-glycerol 3-phosphate + H+ + Phosphate | cytosol | - | Z4412 | -
AGPAT120: 1-tetradecanoyl-sn-glycerol 3-phosphate O-acyltransferase (n-C12:0) | 1-dodecanoyl-sn-glycerol 3-phosphate + Dodecanoyl-ACP (n-C12:0ACP) => acyl carrier protein + 1,2-didodecanoyl-sn-glycerol 3-phosphate | cytosol | 2.3.1.51 | Z4372 | -
DASYN120: CDP-diacylglycerol synthetase (n-C12:0) | CTP + H+ + 1,2-didodecanoyl-sn-glycerol 3-phosphate => CDP-1,2-didodecanoylglycerol + Diphosphate | cytosol | 2.7.7.41 | Z0186 | -
CDAPPA120: CDP-Diacylglycerol pyrophostatase (n-C12:0) | CDP-1,2-didodecanoylglycerol + H2O => CMP + 2 H+ + 1,2-didodecanoyl-sn-glycerol 3-phosphate | cytosol | 3.6.1.26 | Z5463 | -
PAPA120: Phosphatidate phosphatase (n-C12:0) | H2O + 1,2-didodecanoyl-sn-glycerol 3-phosphate => 1,2-Diacyl-sn-glycerol (didodecanoyl, n-C12:0) + Phosphate | cytosol | - | Z2529 | -
DAGK120: diacylglycerol kinase (n-C12:0) | 1,2-Diacyl-sn-glycerol (didodecanoyl, n-C12:0) + ATP => ADP + H+ + 1,2-didodecanoyl-sn-glycerol 3-phosphate | cytosol | - | Z5641 | -
PGSA120: Phosphatidylglycerol synthase (n-C12:0) | CDP-1,2-didodecanoylglycerol + Glycerol 3-phosphate => CMP + H+ + Phosphatidylglycerophosphate (didodecanoyl, n-C12:0) | cytosol | 2.7.8.5 | Z3000 | -
PGPP120: phosphatidylglycerol phosphate phosphatase (n-C14:0) | H2O + Phosphatidylglycerophosphate (didodecanoyl, n-C12:0) => Phosphatidylglycerol (didodecanoyl, n-C12:0) + Phosphate | cytosol | 3.1.3.27 | Z2529 or Z0520 | -
LPLIPAL2ATE120: Lysophospholipase L2 (acyltransferase, 2-acyl-glycerophosphoethanolamine, n-C12:0) | 2-Acyl-sn-glycero-3-phosphoethanolamine (n-C12:0) + Phosphatidylglycerol (didodecanoyl, n-C12:0) => acyl phosphatidylglycerol (n-C12:0) + sn-Glycero-3-phosphoethanolamine | cytosol | - | Z5346 | -
GPDDA2: Glycerophosphodiester phosphodiesterase (Glycerophosphoethanolamine) | sn-Glycero-3-phosphoethanolamine + H2O => Ethanolamine + Glycerol 3-phosphate + H+ | cytosol | 3.1.4.2, 3.1.4.46 | Z4817 | -
APG3PAT140: acyl-phosphate:glycerol-3-phosphate acyltransferase (C14:0) | Glycerol 3-phosphate + Tetradecanoyl-phosphate (n-C14:0) => 1-tetradecanoyl-sn-glycerol 3-phosphate + H+ + Phosphate | cytosol | - | Z4412 | -
AGPAT140: 1-tetradecanoyl-sn-glycerol 3-phosphate O-acyltransferase (n-C14:0) | 1-tetradecanoyl-sn-glycerol 3-phosphate + Myristoyl-ACP (n-C14:0ACP) => acyl carrier protein + 1,2-ditetradecanoyl-sn-glycerol 3-phosphate | cytosol | 2.3.1.51 | Z4372 | -
DASYN140: CDP-diacylglycerol synthetase (n-C14:0) | CTP + H+ + 1,2-ditetradecanoyl-sn-glycerol 3-phosphate => CDP-1,2-ditetradecanoylglycerol + Diphosphate | cytosol | 2.7.7.41 | Z0186 | -
CDAPPA140: CDP-Diacylglycerol pyrophostatase (n-C14:0) | CDP-1,2-ditetradecanoylglycerol + H2O => CMP + 2 H+ + 1,2-ditetradecanoyl-sn-glycerol 3-phosphate | cytosol | 3.6.1.26 | Z5463 | -
PAPA140: Phosphatidate phosphatase (n-C14:0) | H2O + 1,2-ditetradecanoyl-sn-glycerol 3-phosphate => 1,2-Diacyl-sn-glycerol (ditetradecanoyl, n-C14:0) + Phosphate | cytosol | - | Z2529 | -
DAGK140: diacylglycerol kinase (n-C14:0) | 1,2-Diacyl-sn-glycerol (ditetradecanoyl, n-C14:0) + ATP => ADP + H+ + 1,2-ditetradecanoyl-sn-glycerol 3-phosphate | cytosol | - | Z5641 | -
PGSA140: Phosphatidylglycerol synthase (n-C14:0) | CDP-1,2-ditetradecanoylglycerol + Glycerol 3-phosphate => CMP + H+ + Phosphatidylglycerophosphate (ditetradecanoyl, n-C14:0) | cytosol | - | Z3000 | -
PGPP140: phosphatidylglycerol phosphate phosphatase (n-C14:0) | H2O + Phosphatidylglycerophosphate (ditetradecanoyl, n-C14:0) => Phosphatidylglycerol (ditetradecanoyl, n-C14:0) + Phosphate | cytosol | - | Z2529 or Z0520 | -
LPLIPAL2ATE140: Lysophospholipase L2 (acyltransferase, 2-acyl-glycerophosphoethanolamine, n-C14:0) | 2-Acyl-sn-glycero-3-phosphoethanolamine (n-C14:0) + Phosphatidylglycerol (ditetradecanoyl, n-C14:0) => acyl phosphatidylglycerol (n-C14:0) + sn-Glycero-3-phosphoethanolamine | cytosol | - | Z5346 | -
LPLIPAL2ATG140: Lysophospholipase L2 (acyltransferase, 2-acyl-glycerophosphoglycerol, n-C14:0) | 2-Acyl-sn-glycero-3-phosphoglycerol (n-C14:0) + Phosphatidylglycerol (ditetradecanoyl, n-C14:0) => acyl phosphatidylglycerol (n-C14:0) + Glycerophosphoglycerol | cytosol | - | Z5346 | -
GPDDA4: Glycerophosphodiester phosphodiesterase (Glycerophosphoglycerol) | Glycerophosphoglycerol + H2O => Glycerol 3-phosphate + Glycerol + H+ | cytosol | 3.1.4.46 | Z4817 | -
APG3PAT141: acyl-phosphate:glycerol-3-phosphate acyltransferase (C14:1) | Glycerol 3-phosphate + Tetradecanoyl-phosphate (n-C14:1) => 1-tetradec-7-enoyl-sn-glycerol 3-phosphate + H+ + Phosphate | cytosol | - | Z4412 | -
AGPAT141: 1-tetradec-7-enoyl-sn-glycerol 3-phosphate O-acyltransferase (n-C14:1) | 1-tetradec-7-enoyl-sn-glycerol 3-phosphate + cis-tetradec-7-enoyl-[acyl-carrier protein] (n-C14:1) => acyl carrier protein + 1,2-ditetradec-7-enoyl-sn-glycerol 3-phosphate | cytosol | 2.3.1.51 | Z4372 | -
DASYN141: CDP-diacylglycerol synthetase (n-C14:1) | CTP + H+ + 1,2-ditetradec-7-enoyl-sn-glycerol 3-phosphate => CDP-1,2-ditetradec-7-enoylglycerol + Diphosphate | cytosol | 2.7.7.41 | Z0186 | -
CDAPPA141: CDP-Diacylglycerol pyrophostatase (n-C14:1) | CDP-1,2-ditetradec-7-enoylglycerol + H2O => CMP + 2 H+ + 1,2-ditetradec-7-enoyl-sn-glycerol 3-phosphate | cytosol | 3.6.1.26 | Z5463 | -
PAPA141: Phosphatidate phosphatase (n-C14:1) | H2O + 1,2-ditetradec-7-enoyl-sn-glycerol 3-phosphate => 1,2-Diacyl-sn-glycerol (ditetradec-7-enoyl, n-C14:1) + Phosphate | cytosol | - | Z2529 | -
DAGK141: diacylglycerol kinase (n-C14:1) | 1,2-Diacyl-sn-glycerol (ditetradec-7-enoyl, n-C14:1) + ATP => ADP + H+ + 1,2-ditetradec-7-enoyl-sn-glycerol 3-phosphate | cytosol | - | Z5641 | -
PGSA141: Phosphatidylglycerol synthase (n-C14:1) | CDP-1,2-ditetradec-7-enoylglycerol + Glycerol 3-phosphate => CMP + H+ + Phosphatidylglycerophosphate (ditetradec-7-enoyl, n-C14:1) | cytosol | - | Z3000 | -
PGPP141: phosphatidylglycerol phosphate phosphatase (n-C14:1) | H2O + Phosphatidylglycerophosphate (ditetradec-7-enoyl, n-C14:1) => Phosphatidylglycerol (ditetradec-7-enoyl, n-C14:1) + Phosphate | cytosol | - | Z2529 or Z0520 | -
LPLIPAL2ATE141: Lysophospholipase L2 (acyltransferase, 2-acyl-glycerophosphoethanolamine, n-C14:1) | 2-Acyl-sn-glycero-3-phosphoethanolamine (n-C14:1) + Phosphatidylglycerol (ditetradec-7-enoyl, n-C14:1) => acyl phosphatidylglycerol (n-C14:1) + sn-Glycero-3-phosphoethanolamine | cytosol | - | Z5346 | -
LPLIPAL2ATG141: Lysophospholipase L2 (acyltransferase, 2-acyl-glycerophosphoglycerol, n-C14:1) | 2-Acyl-sn-glycero-3-phosphoglycerol (n-C14:1) + Phosphatidylglycerol (ditetradec-7-enoyl, n-C14:1) => acyl phosphatidylglycerol (n-C14:1) + Glycerophosphoglycerol | cytosol | - | Z5346 | -
PSSA141: Phosphatidylserine syntase (n-C14:1) | CDP-1,2-ditetradec-7-enoylglycerol + L-Serine => CMP + H+ + phosphatidylserine (ditetradec-7-enoyl, n-C14:1) | cytosol | - | Z3870 | -
PSD141: Phosphatidylserine decarboxylase (n-C14:1) | H+ + phosphatidylserine (ditetradec-7-enoyl, n-C14:1) => CO2 + phosphatidylethanolamine (ditetradec-7-enoyl, n-C14:1) | cytosol | - | Z5766 | -
APG3PAT160: acyl-phosphate:glycerol-3-phosphate acyltransferase (C16:0) | Glycerol 3-phosphate + Hexadecanoyl-phosphate (n-C16:0) => 1-hexadecanoyl-sn-glycerol 3-phosphate + H+ + Phosphate | cytosol | - | Z4412 | -
AGPAT160: 1-hexadecanoyl-sn-glycerol 3-phosphate O-acyltransferase (n-C16:0) | 1-hexadecanoyl-sn-glycerol 3-phosphate + Palmitoyl-ACP (n-C16:0ACP) => acyl carrier protein + 1,2-dihexadecanoyl-sn-glycerol 3-phosphate | cytosol | 2.3.1.51 | Z4372 | -
DASYN160: CDP-diacylglycerol synthetase (n-C16:0) | CTP + H+ + 1,2-dihexadecanoyl-sn-glycerol 3-phosphate => CDP-1,2-dihexadecanoylglycerol + Diphosphate | cytosol | 2.7.7.41 | Z0186 | -
CDAPPA160: CDP-Diacylglycerol pyrophostatase (n-C16:0) | CDP-1,2-dihexadecanoylglycerol + H2O => CMP + 2 H+ + 1,2-dihexadecanoyl-sn-glycerol 3-phosphate | cytosol | 3.6.1.26 | Z5463 | -
PAPA160: Phosphatidate phosphatase (n-C16:0) | H2O + 1,2-dihexadecanoyl-sn-glycerol 3-phosphate => 1,2-Diacyl-sn-glycerol (dihexadecanoyl, n-C16:0) + Phosphate | cytosol | 3.1.3.4 | Z2529 | -
DAGK160: diacylglycerol kinase (n-C16:0) | 1,2-Diacyl-sn-glycerol (dihexadecanoyl, n-C16:0) + ATP => ADP + H+ + 1,2-dihexadecanoyl-sn-glycerol 3-phosphate | cytosol | 2.7.1.107 | Z5641 | -
PGSA160: Phosphatidylglycerol synthase (n-C16:0) | CDP-1,2-dihexadecanoylglycerol + Glycerol 3-phosphate => CMP + H+ + Phosphatidylglycerophosphate (dihexadecanoyl, n-C16:0) | cytosol | 2.7.8.5 | Z3000 | -
PGPP160: phosphatidylglycerol phosphate phosphatase (n-C16:0) | H2O + Phosphatidylglycerophosphate (dihexadecanoyl, n-C16:0) => Phosphatidylglycerol (dihexadecanoyl, n-C16:0) + Phosphate | cytosol | 3.1.3.27 | Z0520 or Z2529 | -
LPLIPAL2ATE160: Lysophospholipase L2 (acyltransferase, 2-acyl-glycerophosphoethanolamine, n-C16:0) | 2-Acyl-sn-glycero-3-phosphoethanolamine (n-C16:0) + Phosphatidylglycerol (dihexadecanoyl, n-C16:0) => acyl phosphatidylglycerol (n-C16:0) + sn-Glycero-3-phosphoethanolamine | cytosol | - | Z5346 | -
LPLIPAL2ATG160: Lysophospholipase L2 (acyltransferase, 2-acyl-glycerophosphoglycerol, n-C16:0) | 2-Acyl-sn-glycero-3-phosphoglycerol (n-C16:0) + Phosphatidylglycerol (dihexadecanoyl, n-C16:0) => acyl phosphatidylglycerol (n-C16:0) + Glycerophosphoglycerol | cytosol | - | Z5346 | -
PSSA160: Phosphatidylserine syntase (n-C16:0) | CDP-1,2-dihexadecanoylglycerol + L-Serine => CMP + H+ + phosphatidylserine (dihexadecanoyl, n-C16:0) | cytosol | 2.7.8.8 | Z3870 | -
PSD160: Phosphatidylserine decarboxylase (n-C16:0) | H+ + phosphatidylserine (dihexadecanoyl, n-C16:0) => CO2 + phosphatidylethanolamine (dihexadecanoyl, n-C16:0) | cytosol | 4.1.1.65 | Z5766 | -
APG3PAT161: acyl-phosphate:glycerol-3-phosphate acyltransferase (C16:1) | Glycerol 3-phosphate + Hexadecanoyl-phosphate (n-C16:1) => 1-hexadec-9-enoyl-sn-glycerol 3-phosphate + H+ + Phosphate | cytosol | - | Z4412 | -
AGPAT161: 1-hexadec-7-enoyl-sn-glycerol 3-phosphate O-acyltransferase (n-C16:1) | 1-hexadec-9-enoyl-sn-glycerol 3-phosphate + cis-hexadec-9-enoyl-[acyl-carrier protein] (n-C16:1) => acyl carrier protein + 1,2-dihexadec-9-enoyl-sn-glycerol 3-phosphate | cytosol | 2.3.1.51 | Z4372 | -
DASYN161: CDP-diacylglycerol synthetase (n-C16:1) | CTP + H+ + 1,2-dihexadec-9-enoyl-sn-glycerol 3-phosphate => CDP-1,2-dihexadec-9-enoylglycerol + Diphosphate | cytosol | 2.7.7.41 | Z0186 | -
CDAPPA161: CDP-Diacylglycerol pyrophostatase (n-C16:1) | CDP-1,2-dihexadec-9-enoylglycerol + H2O => CMP + 2 H+ + 1,2-dihexadec-9-enoyl-sn-glycerol 3-phosphate | cytosol | 3.6.1.26 | Z5463 | -
PAPA161: Phosphatidate phosphatase (n-C16:1) | H2O + 1,2-dihexadec-9-enoyl-sn-glycerol 3-phosphate => 1,2-Diacyl-sn-glycerol (dihexadec-9-enoyl, n-C16:1) + Phosphate | cytosol | - | Z2529 | -
DAGK161: diacylglycerol kinase (n-C16:1) | 1,2-Diacyl-sn-glycerol (dihexadec-9-enoyl, n-C16:1) + ATP => ADP + H+ + 1,2-dihexadec-9-enoyl-sn-glycerol 3-phosphate | cytosol | - | Z5641 | -
PGSA161: Phosphatidylglycerol synthase (n-C16:1) | CDP-1,2-dihexadec-9-enoylglycerol + Glycerol 3-phosphate => CMP + H+ + Phosphatidylglycerophosphate (dihexadec-9-enoyl, n-C16:1) | cytosol | 2.7.8.5 | Z3000 | -
PGPP161: phosphatidylglycerol phosphate phosphatase (n-C16:1) | H2O + Phosphatidylglycerophosphate (dihexadec-9-enoyl, n-C16:1) => Phosphatidylglycerol (dihexadec-9-enoyl, n-C16:1) + Phosphate | cytosol | 3.1.3.27 | Z2529 or Z0520 | -
CFAS160G: cyclopropane fatty acid synthase (Phosphatidylglycerol, n-C16:0) | 2 S-Adenosyl-L-methionine + Phosphatidylglycerol (dihexadec-9-enoyl, n-C16:1) => 2 S-Adenosyl-L-homocysteine + cyclopropane phosphatidylglycerol (dihexadec-9,10-cyclo-anoyl, n-C16:0 cyclo) + 2 H+ | cytosol | 2.1.1.79 | Z2686 | -
LPLIPAL2ATE161: Lysophospholipase L2 (acyltransferase, 2-acyl-glycerophosphoethanolamine, n-C16:1) | 2-Acyl-sn-glycero-3-phosphoethanolamine (n-C16:1) + Phosphatidylglycerol (dihexadec-9-enoyl, n-C16:1) => acyl phosphatidylglycerol (n-C16:1) + sn-Glycero-3-phosphoethanolamine | cytosol | - | Z5346 | -
LPLIPAL2ATG161: Lysophospholipase L2 (acyltransferase, 2-acyl-glycerophosphoglycerol, n-C16:1) | 2-Acyl-sn-glycero-3-phosphoglycerol (n-C16:1) + Phosphatidylglycerol (dihexadec-9-enoyl, n-C16:1) => acyl phosphatidylglycerol (n-C16:1) + Glycerophosphoglycerol | cytosol | - | Z5346 | -
PSSA161: Phosphatidylserine syntase (n-C16:1) | CDP-1,2-dihexadec-9-enoylglycerol + L-Serine => CMP + H+ + phosphatidylserine (dihexadec-9-enoyl, n-C16:1) | cytosol | 2.7.8.8 | Z3870 | -
PSD161: Phosphatidylserine decarboxylase (n-C16:1) | H+ + phosphatidylserine (dihexadec-9-enoyl, n-C16:1) => CO2 + phosphatidylethanolamine (dihexadec-9enoyl, n-C16:1) | cytosol | 4.1.1.65 | Z5766 | -
CFAS160E: cyclopropane fatty acid synthase (Phosphatidylethanolamine, n-C16:0) | 2 S-Adenosyl-L-methionine + phosphatidylethanolamine (dihexadec-9enoyl, n-C16:1) => 2 S-Adenosyl-L-homocysteine + cyclopropane phosphatidylethanolamine (dihexadec-9,10-cyclo-anoyl, n-C16:0 cyclo) + 2 H+ | cytosol | 2.1.1.79 | Z2686 | -
APG3PAT180: acyl-phosphate:glycerol-3-phosphate acyltransferase (C18:0) | Glycerol 3-phosphate + Octadecanoyl-phosphate (n-C18:0) => 1-octadecanoyl-sn-glycerol 3-phosphate + H+ + Phosphate | cytosol | - | Z4412 | -
AGPAT180: 1-octadecanoyl-sn-glycerol 3-phosphate O-acyltransferase (n-C18:0) | 1-octadecanoyl-sn-glycerol 3-phosphate + Octadecanoyl-ACP (n-C18:0ACP) => acyl carrier protein + 1,2-dioctadecanoyl-sn-glycerol 3-phosphate | cytosol | 2.3.1.51 | Z4372 | -
DASYN180: CDP-diacylglycerol synthetase (n-C18:0) | CTP + H+ + 1,2-dioctadecanoyl-sn-glycerol 3-phosphate => CDP-1,2-dioctadecanoylglycerol + Diphosphate | cytosol | 2.7.7.41 | Z0186 | -
CDAPPA180: CDP-Diacylglycerol pyrophostatase (n-C18:0) | CDP-1,2-dioctadecanoylglycerol + H2O => CMP + 2 H+ + 1,2-dioctadecanoyl-sn-glycerol 3-phosphate | cytosol | 3.6.1.26 | Z5463 | -
PAPA180: Phosphatidate phosphatase (n-C18:0) | H2O + 1,2-dioctadecanoyl-sn-glycerol 3-phosphate => 1,2-Diacyl-sn-glycerol (dioctadecanoyl, n-C18:0) + Phosphate | cytosol | - | Z2529 | -
DAGK180: diacylglycerol kinase (n-C18:0) | 1,2-Diacyl-sn-glycerol (dioctadecanoyl, n-C18:0) + ATP => ADP + H+ + 1,2-dioctadecanoyl-sn-glycerol 3-phosphate | cytosol | - | Z5641 | -
PGSA180: Phosphatidylglycerol synthase (n-C18:0) | CDP-1,2-dioctadecanoylglycerol + Glycerol 3-phosphate => CMP + H+ + Phosphatidylglycerophosphate (dioctadecanoyl, n-C18:0) | cytosol | 2.7.8.5 | Z3000 | -
PGPP180: phosphatidylglycerol phosphate phosphatase (n-C18:0) | H2O + Phosphatidylglycerophosphate (dioctadecanoyl, n-C18:0) => Phosphatidylglycerol (dioctadecanoyl, n-C18:0) + Phosphate | cytosol | 3.1.3.27 | Z0520 or Z2529 | -
LPLIPAL2ATE180: Lysophospholipase L2 (acyltransferase, 2-acyl-glycerophosphoethanolamine, n-C18:0) | 2-Acyl-sn-glycero-3-phosphoethanolamine (n-C18:0) + Phosphatidylglycerol (dioctadecanoyl, n-C18:0) => acyl phosphatidylglycerol (n-C18:0) + sn-Glycero-3-phosphoethanolamine | cytosol | - | Z5346 | -
LPLIPAL2ATG180: Lysophospholipase L2 (acyltransferase, 2-acyl-glycerophosphoglycerol, n-C18:0) | 2-Acyl-sn-glycero-3-phosphoglycerol (n-C18:0) + Phosphatidylglycerol (dioctadecanoyl, n-C18:0) => acyl phosphatidylglycerol (n-C18:0) + Glycerophosphoglycerol | cytosol | - | Z5346 | -
PSSA180: Phosphatidylserine syntase (n-C18:0) | CDP-1,2-dioctadecanoylglycerol + L-Serine => CMP + H+ + phosphatidylserine (dioctadecanoyl, n-C18:0) | cytosol | 2.7.8.8 | Z3870 | -
PSD180: Phosphatidylserine decarboxylase (n-C18:0) | H+ + phosphatidylserine (dioctadecanoyl, n-C18:0) => CO2 + phosphatidylethanolamine (dioctadecanoyl, n-C18:0) | cytosol | 4.1.1.65 | Z5766 | -
APG3PAT181: acyl-phosphate:glycerol-3-phosphate acyltransferase (C18:1) | Glycerol 3-phosphate + Octadecanoyl-phosphate (n-C18:1) => 1-octadec-11-enoyl-sn-glycerol 3-phosphate + H+ + Phosphate | cytosol | - | Z4412 | -
AGPAT181: 1-octadec-7-enoyl-sn-glycerol 3-phosphate O-acyltransferase (n-C18:1) | 1-octadec-11-enoyl-sn-glycerol 3-phosphate + cis-octadec-11-enoyl-[acyl-carrier protein] (n-C18:1) => acyl carrier protein + 1,2-dioctadec-11-enoyl-sn-glycerol 3-phosphate | cytosol | 2.3.1.51 | Z4372 | -
DASYN181: CDP-diacylglycerol synthetase (n-C18:1) | CTP + H+ + 1,2-dioctadec-11-enoyl-sn-glycerol 3-phosphate => CDP-1,2-dioctadec-11-enoylglycerol + Diphosphate | cytosol | 2.7.7.41 | Z0186 | -
CDAPPA181: CDP-Diacylglycerol pyrophostatase (n-C18:1) | CDP-1,2-dioctadec-11-enoylglycerol + H2O => CMP + 2 H+ + 1,2-dioctadec-11-enoyl-sn-glycerol 3-phosphate | cytosol | 3.6.1.26 | Z5463 | -
PAPA181: Phosphatidate phosphatase (n-C18:1) | H2O + 1,2-dioctadec-11-enoyl-sn-glycerol 3-phosphate => 1,2-Diacyl-sn-glycerol (dioctadec-11-enoyl, n-C18:1) + Phosphate | cytosol | - | Z2529 | -
DAGK181: diacylglycerol kinase (n-C18:1) | 1,2-Diacyl-sn-glycerol (dioctadec-11-enoyl, n-C18:1) + ATP => ADP + H+ + 1,2-dioctadec-11-enoyl-sn-glycerol 3-phosphate | cytosol | - | Z5641 | -
PGSA181: Phosphatidylglycerol synthase (n-C18:1) | CDP-1,2-dioctadec-11-enoylglycerol + Glycerol 3-phosphate => CMP + H+ + Phosphatidylglycerophosphate (dioctadec-11-enoyl, n-C18:1) | cytosol | 2.7.8.5 | Z3000 | -
PGPP181: phosphatidylglycerol phosphate phosphatase (n-C18:1) | H2O + Phosphatidylglycerophosphate (dioctadec-11-enoyl, n-C18:1) => Phosphatidylglycerol (dioctadec-11-enoyl, n-C18:1) + Phosphate | cytosol | 3.1.3.27 | Z2529 or Z0520 | -
CFAS180G: cyclopropane fatty acid synthase (Phosphatidylglycerol, n-C18:0) | 2 S-Adenosyl-L-methionine + Phosphatidylglycerol (dioctadec-11-enoyl, n-C18:1) => 2 S-Adenosyl-L-homocysteine + cyclopropane phosphatidylglycerol (dioctadec-11,12-cyclo-anoyl, n-C18:0 cyclo) + 2 H+ | cytosol | 2.1.1.79 | Z2686 | -
LPLIPAL2ATE181: Lysophospholipase L2 (acyltransferase, 2-acyl-glycerophosphoethanolamine, n-C18:1) | 2-Acyl-sn-glycero-3-phosphoethanolamine (n-C18:1) + Phosphatidylglycerol (dioctadec-11-enoyl, n-C18:1) => acyl phosphatidylglycerol (n-C18:1) + sn-Glycero-3-phosphoethanolamine | cytosol | - | Z5346 | -
LPLIPAL2ATG181: Lysophospholipase L2 (acyltransferase, 2-acyl-glycerophosphoglycerol, n-C18:1) | 2-Acyl-sn-glycero-3-phosphoglycerol (n-C18:1) + Phosphatidylglycerol (dioctadec-11-enoyl, n-C18:1) => acyl phosphatidylglycerol (n-C18:1) + Glycerophosphoglycerol | cytosol | - | Z5346 | -
PSSA181: Phosphatidylserine syntase (n-C18:1) | CDP-1,2-dioctadec-11-enoylglycerol + L-Serine => CMP + H+ + phosphatidylserine (dioctadec-11-enoyl, n-C18:1) | cytosol | 2.7.8.8 | Z3870 | -
PSD181: Phosphatidylserine decarboxylase (n-C18:1) | H+ + phosphatidylserine (dioctadec-11-enoyl, n-C18:1) => CO2 + phosphatidylethanolamine (dioctadec-11-enoyl, n-C18:1) | cytosol | 4.1.1.65 | Z5766 | -
CFAS180E: cyclopropane fatty acid synthase (Phosphatidylethanolamine, n-C18:0) | 2 S-Adenosyl-L-methionine + phosphatidylethanolamine (dioctadec-11-enoyl, n-C18:1) => 2 S-Adenosyl-L-homocysteine + cyclopropane phosphatidylethanolamine (dioctadec-11,12-cyclo-anoyl, n-C18:0 cyclo) + 2 H+ | cytosol | 2.1.1.79 | Z2686 | -
G3PAT120: glycerol-3-phosphate acyltransferase (C12:0) | Dodecanoyl-ACP (n-C12:0ACP) + Glycerol 3-phosphate => 1-dodecanoyl-sn-glycerol 3-phosphate + acyl carrier protein | cytosol | 2.3.1.15 | Z1733 and Z5640 | -
G3PAT140: glycerol-3-phosphate acyltransferase (C14:0) | Glycerol 3-phosphate + Myristoyl-ACP (n-C14:0ACP) => 1-tetradecanoyl-sn-glycerol 3-phosphate + acyl carrier protein | cytosol | 2.3.1.15 | Z1733 and Z5640 | -
G3PAT141: glycerol-3-phosphate acyltransferase (C14:1) | Glycerol 3-phosphate + cis-tetradec-7-enoyl-[acyl-carrier protein] (n-C14:1) => 1-tetradec-7-enoyl-sn-glycerol 3-phosphate + acyl carrier protein | cytosol | 2.3.1.15 | Z1733 and Z5640 | -
G3PAT160: glycerol-3-phosphate acyltransferase (C16:0) | Glycerol 3-phosphate + Palmitoyl-ACP (n-C16:0ACP) => 1-hexadecanoyl-sn-glycerol 3-phosphate + acyl carrier protein | cytosol | 2.3.1.15 | Z1733 and Z5640 | -
G3PAT161: glycerol-3-phosphate acyltransferase (C16:1) | Glycerol 3-phosphate + cis-hexadec-9-enoyl-[acyl-carrier protein] (n-C16:1) => 1-hexadec-9-enoyl-sn-glycerol 3-phosphate + acyl carrier protein | cytosol | 2.3.1.15 | Z1733 and Z5640 | -
G3PAT180: glycerol-3-phosphate acyltransferase (C18:0) | Glycerol 3-phosphate + Octadecanoyl-ACP (n-C18:0ACP) => 1-octadecanoyl-sn-glycerol 3-phosphate + acyl carrier protein | cytosol | 2.3.1.15 | Z1733 and Z5640 | -
G3PAT181: glycerol-3-phosphate acyltransferase (C18:1) | Glycerol 3-phosphate + cis-octadec-11-enoyl-[acyl-carrier protein] (n-C18:1) => 1-octadec-11-enoyl-sn-glycerol 3-phosphate + acyl carrier protein | cytosol | 2.3.1.15 | Z1733 and Z5640 | -
PSSA140: Phosphatidylserine syntase (n-C14:0) | CDP-1,2-ditetradecanoylglycerol + L-Serine => CMP + H+ + phosphatidylserine (ditetradecanoyl, n-C14:0) | cytosol | - | Z3870 | -
PSD140: Phosphatidylserine decarboxylase (n-C14:0) | H+ + phosphatidylserine (ditetradecanoyl, n-C14:0) => CO2 + phosphatidylethanolamine (ditetradecanoyl, n-C14:0) | cytosol | - | Z5766 | -
LPLIPAL2ATG120: Lysophospholipase L2 (acyltransferase, 2-acyl-glycerophosphoglycerol, n-C12:0) | 2-Acyl-sn-glycero-3-phosphoglycerol (n-C12:0) + Phosphatidylglycerol (didodecanoyl, n-C12:0) => acyl phosphatidylglycerol (n-C12:0) + Glycerophosphoglycerol | cytosol | - | Z5346 | -
PSSA120: Phosphatidylserine syntase (n-C12:0) | CDP-1,2-didodecanoylglycerol + L-Serine => CMP + H+ + phosphatidylserine (didodecanoyl, n-C12:0) | cytosol | 2.7.8.8 | Z3870 | -
PSD120: Phosphatidylserine decarboxylase (n-C12:0) | H+ + phosphatidylserine (didodecanoyl, n-C12:0) => CO2 + phosphatidylethanolamine (didodecanoyl, n-C12:0) | cytosol | 4.1.1.65 | Z5766 | -
APH120: acylphosphatase (C12:0) | Dodecanoly-phosphate (n-C12:0) + H2O => Dodecanoate (n-C12:0) + 2 H+ + Phosphate | cytosol | - | Z1320 | -
2AGPEAT120: 2-acyl-glycerophospho-ethanolamine acyltransferase (n-C12:0) | 2-Acyl-sn-glycero-3-phosphoethanolamine (n-C12:0) + ATP + Dodecanoate (n-C12:0) => AMP + phosphatidylethanolamine (didodecanoyl, n-C12:0) + Diphosphate | cytosol | - | Z4154 | -
2AGPGAT120: 2-acyl-glycerophospho-glycerol acyltransferase (n-C12:0) | 2-Acyl-sn-glycero-3-phosphoglycerol (n-C12:0) + ATP + Dodecanoate (n-C12:0) => AMP + Phosphatidylglycerol (didodecanoyl, n-C12:0) + Diphosphate | cytosol | - | Z4154 | -
ACPPAT140: acyl-(acyl carrier protein):phosphate acyltransferase (C14:0) | H+ + Myristoyl-ACP (n-C14:0ACP) + Phosphate => acyl carrier protein + Tetradecanoyl-phosphate (n-C14:0) | cytosol | - | Z1733 and Z1729 | -
APH140: acylphosphatase (C14:0) | H2O + Tetradecanoyl-phosphate (n-C14:0) => 2 H+ + Phosphate + tetradecanoate (n-C14:0) | cytosol | - | Z1320 | -
2AGPEAT140: 2-acyl-glycerophospho-ethanolamine acyltransferase (n-C14:0) | 2-Acyl-sn-glycero-3-phosphoethanolamine (n-C14:0) + ATP + tetradecanoate (n-C14:0) => AMP + phosphatidylethanolamine (ditetradecanoyl, n-C14:0) + Diphosphate | cytosol | - | Z4154 | -
2AGPGAT140: 2-acyl-glycerophospho-glycerol acyltransferase (n-C14:0) | 2-Acyl-sn-glycero-3-phosphoglycerol (n-C14:0) + ATP + tetradecanoate (n-C14:0) => AMP + Phosphatidylglycerol (ditetradecanoyl, n-C14:0) + Diphosphate | cytosol | - | Z4154 | -
ACPPAT141: acyl-(acyl carrier protein):phosphate acyltransferase (C14:1) | H+ + Phosphate + cis-tetradec-7-enoyl-[acyl-carrier protein] (n-C14:1) => acyl carrier protein + Tetradecanoyl-phosphate (n-C14:1) | cytosol | - | Z1733 and Z1729 | -
APH141: acylphosphatase (C14:1) | H2O + Tetradecanoyl-phosphate (n-C14:1) => 2 H+ + Phosphate + tetradecenoate (n-C14:1) | cytosol | - | Z1320 | -
2AGPEAT141: 2-acyl-glycerophospho-ethanolamine acyltransferase (n-C14:1) | 2-Acyl-sn-glycero-3-phosphoethanolamine (n-C14:1) + ATP + tetradecenoate (n-C14:1) => AMP + phosphatidylethanolamine (ditetradec-7-enoyl, n-C14:1) + Diphosphate | cytosol | - | Z4154 | -
2AGPGAT141: 2-acyl-glycerophospho-glycerol acyltransferase (n-C14:1) | 2-Acyl-sn-glycero-3-phosphoglycerol (n-C14:1) + ATP + tetradecenoate (n-C14:1) => AMP + Phosphatidylglycerol (ditetradec-7-enoyl, n-C14:1) + Diphosphate | cytosol | - | Z4154 | -
ACPPAT160: acyl-(acyl carrier protein):phosphate acyltransferase (C16:0) | H+ + Palmitoyl-ACP (n-C16:0ACP) + Phosphate => acyl carrier protein + Hexadecanoyl-phosphate (n-C16:0) | cytosol | - | Z1733 and Z1729 | -
APH160: acylphosphatase (C16:0) | H2O + Hexadecanoyl-phosphate (n-C16:0) => 2 H+ + Hexadecanoate (n-C16:0) + Phosphate | cytosol | - | Z1320 | -
2AGPEAT160: 2-acyl-glycerophospho-ethanolamine acyltransferase (n-C16:0) | 2-Acyl-sn-glycero-3-phosphoethanolamine (n-C16:0) + ATP + Hexadecanoate (n-C16:0) => AMP + phosphatidylethanolamine (dihexadecanoyl, n-C16:0) + Diphosphate | cytosol | 2.3.1.40 | Z4154 | -
2AGPGAT160: 2-acyl-glycerophospho-glycerol acyltransferase (n-C16:0) | 2-Acyl-sn-glycero-3-phosphoglycerol (n-C16:0) + ATP + Hexadecanoate (n-C16:0) => AMP + Phosphatidylglycerol (dihexadecanoyl, n-C16:0) + Diphosphate | cytosol | - | Z4154 | -
ACPPAT161: acyl-(acyl carrier protein):phosphate acyltransferase (C16:1) | H+ + cis-hexadec-9-enoyl-[acyl-carrier protein] (n-C16:1) + Phosphate => acyl carrier protein + Hexadecanoyl-phosphate (n-C16:1) | cytosol | - | Z1733 and Z1729 | -
APH161: acylphosphatase (C16:1) | H2O + Hexadecanoyl-phosphate (n-C16:1) => 2 H+ + Hexadecenoate (n-C16:1) + Phosphate | cytosol | - | Z1320 | -
2AGPEAT161: 2-acyl-glycerophospho-ethanolamine acyltransferase (n-C16:1) | 2-Acyl-sn-glycero-3-phosphoethanolamine (n-C16:1) + ATP + Hexadecenoate (n-C16:1) => AMP + phosphatidylethanolamine (dihexadec-9enoyl, n-C16:1) + Diphosphate | cytosol | - | Z4154 | -
2AGPGAT161: 2-acyl-glycerophospho-glycerol acyltransferase (n-C16:1) | 2-Acyl-sn-glycero-3-phosphoglycerol (n-C16:1) + ATP + Hexadecenoate (n-C16:1) => AMP + Phosphatidylglycerol (dihexadec-9-enoyl, n-C16:1) + Diphosphate | cytosol | - | Z4154 | -
ACPPAT180: acyl-(acyl carrier protein):phosphate acyltransferase (C18:0) | H+ + Octadecanoyl-ACP (n-C18:0ACP) + Phosphate => acyl carrier protein + Octadecanoyl-phosphate (n-C18:0) | cytosol | - | Z1733 and Z1729 | -
APH180: acylphosphatase (C18:0) | H2O + Octadecanoyl-phosphate (n-C18:0) => 2 H+ + octadecanoate (n-C18:0) + Phosphate | cytosol | - | Z1320 | -
2AGPEAT180: 2-acyl-glycerophospho-ethanolamine acyltransferase (n-C18:0) | 2-Acyl-sn-glycero-3-phosphoethanolamine (n-C18:0) + ATP + octadecanoate (n-C18:0) => AMP + phosphatidylethanolamine (dioctadecanoyl, n-C18:0) + Diphosphate | cytosol | 2.3.1.40 | Z4154 | -
2AGPGAT180: 2-acyl-glycerophospho-glycerol acyltransferase (n-C18:0) | 2-Acyl-sn-glycero-3-phosphoglycerol (n-C18:0) + ATP + octadecanoate (n-C18:0) => AMP + Phosphatidylglycerol (dioctadecanoyl, n-C18:0) + Diphosphate | cytosol | - | Z4154 | -
ACPPAT181: acyl-(acyl carrier protein):phosphate acyltransferase (C18:1) | H+ + cis-octadec-11-enoyl-[acyl-carrier protein] (n-C18:1) + Phosphate => acyl carrier protein + Octadecanoyl-phosphate (n-C18:1) | cytosol | - | Z1733 and Z1729 | -
APH181: acylphosphatase (C18:1) | H2O + Octadecanoyl-phosphate (n-C18:1) => 2 H+ + octadecenoate (n-C18:1) + Phosphate | cytosol | - | Z1320 | -
2AGPEAT181: 2-acyl-glycerophospho-ethanolamine acyltransferase (n-C18:1) | 2-Acyl-sn-glycero-3-phosphoethanolamine (n-C18:1) + ATP + octadecenoate (n-C18:1) => AMP + phosphatidylethanolamine (dioctadec-11-enoyl, n-C18:1) + Diphosphate | cytosol | - | Z4154 | -
2AGPGAT181: 2-acyl-glycerophospho-glycerol acyltransferase (n-C18:1) | 2-Acyl-sn-glycero-3-phosphoglycerol (n-C18:1) + ATP + octadecenoate (n-C18:1) => AMP + Phosphatidylglycerol (dioctadec-11-enoyl, n-C18:1) + Diphosphate | cytosol | - | Z4154 | -